KERATAN SULFATE SYNTHESIS in an organism or community that the file does not name
Subsystem of model_iCHO2291 (LewisLabUCSD/iCHO3K), a genome-scale metabolic model of an organism or community that the file does not name. It holds 60 reactions and 24 genes.

1. beta-N-acetylglucosaminylglycopeptide beta-1,4-galactosyltransferase, Golgi (G14T18g), EC 2.4.1.38
   2 UDP-D-galactose(2-) + Core 4 => 2 H+ + 2 UDP + keratan sulfate II biosynthesis, precursor 1  (Golgi apparatus)
   Genes: (100689347) or (100689430) or (100689346) or (100689434)

2. beta-galactoside alpha-2,3-sialyltransferase (S23T4g), EC 2.4.99.4
   CMP-N-acetyl-beta-neuraminate(2-) + keratan sulfate II biosynthesis, precursor 1 => H+ + keratan sulfate II boisynthesis, precursor 2 + CMP  (Golgi apparatus)
   Genes: (100689440) or (100754088) or (100767717)

3. N-acetyllactosaminide beta-1,3-N-acetylglucosaminyltransferase, Golgi apparatus (AG13T16g), EC 2.4.1.149
   UDP-N-acetyl-alpha-D-glucosamine(2-) + keratan sulfate II boisynthesis, precursor 2 => H+ + UDP + keratan sulfate II biosynthesis, precursor 3  (Golgi apparatus)
   Genes: (100766691) or (100769077) or (100762253) or (100760456) or (100751193) or (100773213) or (103161689) or (103160327) or (103159649)

4. beta-N-acetylglucosaminylglycopeptide beta-1,4-galactosyltransferase, Golgi (G14T19g), EC 2.4.1.38
   UDP-D-galactose(2-) + keratan sulfate II biosynthesis, precursor 3 => H+ + UDP + keratan sulfate II biosynthesis, precursor 4  (Golgi apparatus)
   Genes: (100689347) or (100689430) or (100689346) or (100689434)

5. N-acetyllactosaminide beta-1,3-N-acetylglucosaminyltransferase, Golgi apparatus (AG13T17g), EC 2.4.1.149
   UDP-N-acetyl-alpha-D-glucosamine(2-) + keratan sulfate II biosynthesis, precursor 4 => H+ + UDP + keratan sulfate II biosynthesis, precursor 5  (Golgi apparatus)
   Genes: (100766691) or (100769077) or (100762253) or (100760456) or (100751193) or (100773213) or (103161689) or (103160327) or (103159649)

6. galactose/N-acetylglucosamine 6-O-sulfotransferase, Golgi apparatus (S6T16g), EC 2.8.2.-
   keratan sulfate II biosynthesis, precursor 5 + 3'-Phosphoadenosine 5'-phosphosulfate; (2R,3S,4R,5R)-5-(6-amino-9H-purin-9-yl)-4-hydroxy-2-({[(sulfonatooxy)phosphinato]oxy}methyl)oxolan-3-yl phosphate => H+ + keratan sulfate II biosynthesis, precursor 6 + adenosine 3',5'-bismonophosphate(4-)  (Golgi apparatus)
   Genes: (100767419) or (100759418) or (100770004) or (100770004)

7. beta-N-acetylglucosaminylglycopeptide beta-1,4-galactosyltransferase, Golgi (G14T20g), EC 2.4.1.38
   UDP-D-galactose(2-) + keratan sulfate II biosynthesis, precursor 6 => H+ + UDP + keratan sulfate II biosynthesis, precursor 7  (Golgi apparatus)
   Genes: (100689347) or (100689430) or (100689346) or (100689434)

8. N-acetyllactosaminide beta-1,3-N-acetylglucosaminyltransferase, Golgi apparatus (AG13T18g), EC 2.4.1.149
   UDP-N-acetyl-alpha-D-glucosamine(2-) + keratan sulfate II biosynthesis, precursor 7 => H+ + UDP + keratan sulfate II biosynthesis, precursor 8  (Golgi apparatus)
   Genes: (100766691) or (100769077) or (100762253) or (100760456) or (100751193) or (100773213) or (103161689) or (103160327) or (103159649)

9. galactose/N-acetylglucosamine 6-O-sulfotransferase, Golgi apparatus (S6T17g), EC 2.8.2.-
   keratan sulfate II biosynthesis, precursor 8 + 3'-Phosphoadenosine 5'-phosphosulfate; (2R,3S,4R,5R)-5-(6-amino-9H-purin-9-yl)-4-hydroxy-2-({[(sulfonatooxy)phosphinato]oxy}methyl)oxolan-3-yl phosphate => H+ + keratan sulfate II biosynthesis, precursor 9 + adenosine 3',5'-bismonophosphate(4-)  (Golgi apparatus)
   Genes: (100767419) or (100759418) or (100770004) or (100770004)

10. beta-N-acetylglucosaminylglycopeptide beta-1,4-galactosyltransferase, Golgi (G14T21g), EC 2.4.1.38
   UDP-D-galactose(2-) + keratan sulfate II biosynthesis, precursor 9 => H+ + UDP + keratan sulfate II biosynthesis, precursor 10  (Golgi apparatus)
   Genes: (100689347) or (100689430) or (100689346) or (100689434)

11. galactose/N-acetylglucosamine 6-O-sulfotransferase, Golgi apparatus (S6T18g), EC 2.8.2.-
   keratan sulfate II biosynthesis, precursor 10 + 3'-Phosphoadenosine 5'-phosphosulfate; (2R,3S,4R,5R)-5-(6-amino-9H-purin-9-yl)-4-hydroxy-2-({[(sulfonatooxy)phosphinato]oxy}methyl)oxolan-3-yl phosphate => H+ + adenosine 3',5'-bismonophosphate(4-) + keratan sulfate II (core 4-linked)  (Golgi apparatus)
   Genes: (100774066) or (100758880)

12. beta-galactoside alpha-2,3-sialyltransferase (core 2) (S23T2g), EC 2.4.99.4
   Core 2 + CMP-N-acetyl-beta-neuraminate(2-) => H+ + CMP + keratan sulfate II biosynthesis, precursor 1  (Golgi apparatus)
   Genes: (100689440) or (100754088) or (100767717)

13. beta-N-acetylglucosaminylglycopeptide beta-1,4-galactosyltransferase, Golgi (G14T2g), EC 2.4.1.38
   UDP-D-galactose(2-) + keratan sulfate II biosynthesis, precursor 1 => H+ + UDP + keratan sulfate II biosynthesis, precursor 2  (Golgi apparatus)
   Genes: (100689347) or (100689430) or (100689346) or (100689434)

14. N-acetyllactosaminide beta-1,3-N-acetylglucosaminyltransferase, Golgi apparatus (AG13T1g), EC 2.4.1.149
   UDP-N-acetyl-alpha-D-glucosamine(2-) + keratan sulfate II biosynthesis, precursor 2 => H+ + UDP + keratan sulfate II biosynthesis, precursor 3  (Golgi apparatus)
   Genes: (100766691) or (100769077) or (100762253) or (100760456) or (100751193) or (100773213) or (103161689) or (103160327) or (103159649)

15. beta-N-acetylglucosaminylglycopeptide beta-1,4-galactosyltransferase, Golgi (G14T3g), EC 2.4.1.38
   UDP-D-galactose(2-) + keratan sulfate II biosynthesis, precursor 3 => H+ + UDP + keratan sulfate II biosynthesis, precursor 4  (Golgi apparatus)
   Genes: (100689347) or (100689430) or (100689346) or (100689434)

16. N-acetyllactosaminide beta-1,3-N-acetylglucosaminyltransferase, Golgi apparatus (AG13T2g), EC 2.4.1.149
   UDP-N-acetyl-alpha-D-glucosamine(2-) + keratan sulfate II biosynthesis, precursor 4 => H+ + UDP + keratan sulfate II biosynthesis, precursor 5  (Golgi apparatus)
   Genes: (100766691) or (100769077) or (100762253) or (100760456) or (100751193) or (100773213) or (103161689) or (103160327) or (103159649)

17. galactose/N-acetylglucosamine 6-O-sulfotransferase, Golgi apparatus (S6T1g), EC 2.8.2.-
   keratan sulfate II biosynthesis, precursor 5 + 3'-Phosphoadenosine 5'-phosphosulfate; (2R,3S,4R,5R)-5-(6-amino-9H-purin-9-yl)-4-hydroxy-2-({[(sulfonatooxy)phosphinato]oxy}methyl)oxolan-3-yl phosphate => H+ + keratan sulfate II biosynthesis, precursor 6 + adenosine 3',5'-bismonophosphate(4-)  (Golgi apparatus)
   Genes: (100767419) or (100759418) or (100770004) or (100770004)

18. beta-N-acetylglucosaminylglycopeptide beta-1,4-galactosyltransferase, Golgi (G14T4g), EC 2.4.1.38
   UDP-D-galactose(2-) + keratan sulfate II biosynthesis, precursor 6 => H+ + UDP + keratan sulfate II biosynthesis, precursor 7  (Golgi apparatus)
   Genes: (100689347) or (100689430) or (100689346) or (100689434)

19. N-acetyllactosaminide beta-1,3-N-acetylglucosaminyltransferase, Golgi apparatus (AG13T3g), EC 2.4.1.149
   UDP-N-acetyl-alpha-D-glucosamine(2-) + keratan sulfate II biosynthesis, precursor 7 => H+ + UDP + keratan sulfate II biosynthesis, precursor 8  (Golgi apparatus)
   Genes: (100766691) or (100769077) or (100762253) or (100760456) or (100751193) or (100773213) or (103161689) or (103160327) or (103159649)

20. galactose/N-acetylglucosamine 6-O-sulfotransferase, Golgi apparatus (S6T2g), EC 2.8.2.-
   keratan sulfate II biosynthesis, precursor 8 + 3'-Phosphoadenosine 5'-phosphosulfate; (2R,3S,4R,5R)-5-(6-amino-9H-purin-9-yl)-4-hydroxy-2-({[(sulfonatooxy)phosphinato]oxy}methyl)oxolan-3-yl phosphate => H+ + keratan sulfate II biosynthesis, precursor 9 + adenosine 3',5'-bismonophosphate(4-)  (Golgi apparatus)
   Genes: (100767419) or (100759418) or (100770004) or (100770004)

21. beta-N-acetylglucosaminylglycopeptide beta-1,4-galactosyltransferase, Golgi (G14T5g), EC 2.4.1.38
   UDP-D-galactose(2-) + keratan sulfate II biosynthesis, precursor 9 => H+ + UDP + keratan sulfate II biosynthesis, precursor 10  (Golgi apparatus)
   Genes: (100689347) or (100689430) or (100689346) or (100689434)

22. galactose/N-acetylglucosamine 6-O-sulfotransferase, Golgi apparatus (S6T3g), EC 2.8.2.-
   keratan sulfate II biosynthesis, precursor 10 + 3'-Phosphoadenosine 5'-phosphosulfate; (2R,3S,4R,5R)-5-(6-amino-9H-purin-9-yl)-4-hydroxy-2-({[(sulfonatooxy)phosphinato]oxy}methyl)oxolan-3-yl phosphate => H+ + adenosine 3',5'-bismonophosphate(4-) + keratan sulfate II (core 2-linked)  (Golgi apparatus)
   Genes: (100774066) or (100758880)

23. beta-galactoside alpha-2,3-sialyltransferase (complex N-glycan) (S23T3g), EC 2.4.99.6
   CMP-N-acetyl-beta-neuraminate(2-) + {[galactosyl-(1,4)-N-Acetyl-glucosaminyl-(1,2)-mannosyl-(1,3)-],[N-acetyl-glucosaminyl-(1,2)-mannosyl-(1,6)-]mannosyl-(1,4)-N-acetyl-glucosaminyl-(1,4)-[fucosyl-(1,6)]-N-acetyl-glucosaminyl}asparagine => H+ + keratan sulfate I biosynthesis, precursor 1 + CMP  (Golgi apparatus)
   Genes: 100689187

24. N-acetyllactosaminide beta-1,3-N-acetylglucosaminyltransferase, Golgi apparatus (AG13T4g), EC 2.4.1.149
   UDP-N-acetyl-alpha-D-glucosamine(2-) + keratan sulfate I biosynthesis, precursor 1 => H+ + UDP + keratan sulfate I biosynthesis, precursor 2  (Golgi apparatus)
   Genes: (100766691) or (100769077) or (100762253) or (100760456) or (100751193) or (100773213) or (103161689) or (103160327) or (103159649)

25. beta-N-acetylglucosaminylglycopeptide beta-1,4-galactosyltransferase, Golgi (G14T6g), EC 2.4.1.38
   UDP-D-galactose(2-) + keratan sulfate I biosynthesis, precursor 2 => H+ + UDP + keratan sulfate I biosynthesis, precursor 3  (Golgi apparatus)
   Genes: (100689347) or (100689430) or (100689346) or (100689434)

26. N-acetyllactosaminide beta-1,3-N-acetylglucosaminyltransferase, Golgi apparatus (AG13T5g), EC 2.4.1.149
   UDP-N-acetyl-alpha-D-glucosamine(2-) + keratan sulfate I biosynthesis, precursor 3 => H+ + UDP + keratan sulfate I biosynthesis, precursor 4  (Golgi apparatus)
   Genes: (100766691) or (100769077) or (100762253) or (100760456) or (100751193) or (100773213) or (103161689) or (103160327) or (103159649)

27. galactose/N-acetylglucosamine 6-O-sulfotransferase, Golgi apparatus (S6T4g), EC 2.8.2.-
   keratan sulfate I biosynthesis, precursor 4 + 3'-Phosphoadenosine 5'-phosphosulfate; (2R,3S,4R,5R)-5-(6-amino-9H-purin-9-yl)-4-hydroxy-2-({[(sulfonatooxy)phosphinato]oxy}methyl)oxolan-3-yl phosphate => H+ + keratan sulfate I biosynthesis, precursor 5 + adenosine 3',5'-bismonophosphate(4-)  (Golgi apparatus)
   Genes: (100767419) or (100759418) or (100770004) or (100770004)

28. beta-N-acetylglucosaminylglycopeptide beta-1,4-galactosyltransferase, Golgi (G14T7g), EC 2.4.1.38
   UDP-D-galactose(2-) + keratan sulfate I biosynthesis, precursor 5 => H+ + UDP + keratan sulfate I biosynthesis, precursor 6  (Golgi apparatus)
   Genes: (100689347) or (100689430) or (100689346) or (100689434)

29. N-acetyllactosaminide beta-1,3-N-acetylglucosaminyltransferase, Golgi apparatus (AG13T6g), EC 2.4.1.149
   UDP-N-acetyl-alpha-D-glucosamine(2-) + keratan sulfate I biosynthesis, precursor 6 => H+ + UDP + keratan sulfate I biosynthesis, precursor 7  (Golgi apparatus)
   Genes: (100766691) or (100769077) or (100762253) or (100760456) or (100751193) or (100773213) or (103161689) or (103160327) or (103159649)

30. galactose/N-acetylglucosamine 6-O-sulfotransferase, Golgi apparatus (S6T5g), EC 2.8.2.-
   keratan sulfate I biosynthesis, precursor 7 + 3'-Phosphoadenosine 5'-phosphosulfate; (2R,3S,4R,5R)-5-(6-amino-9H-purin-9-yl)-4-hydroxy-2-({[(sulfonatooxy)phosphinato]oxy}methyl)oxolan-3-yl phosphate => H+ + keratan sulfate I biosynthesis, precursor 8 + adenosine 3',5'-bismonophosphate(4-)  (Golgi apparatus)
   Genes: (100767419) or (100759418) or (100770004) or (100770004)

31. beta-N-acetylglucosaminylglycopeptide beta-1,4-galactosyltransferase, Golgi (G14T8g), EC 2.4.1.38
   UDP-D-galactose(2-) + keratan sulfate I biosynthesis, precursor 8 => H+ + UDP + keratan sulfate I biosynthesis, precursor 9  (Golgi apparatus)
   Genes: (100689347) or (100689430) or (100689346) or (100689434)

32. N-acetyllactosaminide beta-1,3-N-acetylglucosaminyltransferase, Golgi apparatus (AG13T7g), EC 2.4.1.149
   UDP-N-acetyl-alpha-D-glucosamine(2-) + keratan sulfate I biosynthesis, precursor 9 => H+ + UDP + keratan sulfate I biosynthesis, precursor 10  (Golgi apparatus)
   Genes: (100766691) or (100769077) or (100762253) or (100760456) or (100751193) or (100773213) or (103161689) or (103160327) or (103159649)

33. galactose/N-acetylglucosamine 6-O-sulfotransferase, Golgi apparatus (S6T6g), EC 2.8.2.-
   keratan sulfate I biosynthesis, precursor 10 + 3'-Phosphoadenosine 5'-phosphosulfate; (2R,3S,4R,5R)-5-(6-amino-9H-purin-9-yl)-4-hydroxy-2-({[(sulfonatooxy)phosphinato]oxy}methyl)oxolan-3-yl phosphate => H+ + keratan sulfate I biosynthesis, precursor 11 + adenosine 3',5'-bismonophosphate(4-)  (Golgi apparatus)
   Genes: (100767419) or (100759418) or (100770004) or (100770004)

34. beta-N-acetylglucosaminylglycopeptide beta-1,4-galactosyltransferase, Golgi (G14T9g), EC 2.4.1.38
   UDP-D-galactose(2-) + keratan sulfate I biosynthesis, precursor 11 => H+ + UDP + keratan sulfate I biosynthesis, precursor 12  (Golgi apparatus)
   Genes: (100689347) or (100689430) or (100689346) or (100689434)

35. N-acetyllactosaminide beta-1,3-N-acetylglucosaminyltransferase, Golgi apparatus (AG13T8g), EC 2.4.1.149
   UDP-N-acetyl-alpha-D-glucosamine(2-) + keratan sulfate I biosynthesis, precursor 12 => H+ + UDP + keratan sulfate I biosynthesis, precursor 13  (Golgi apparatus)
   Genes: (100766691) or (100769077) or (100762253) or (100760456) or (100751193) or (100773213) or (103161689) or (103160327) or (103159649)

36. galactose/N-acetylglucosamine 6-O-sulfotransferase, Golgi apparatus (S6T7g), EC 2.8.2.-
   keratan sulfate I biosynthesis, precursor 13 + 3'-Phosphoadenosine 5'-phosphosulfate; (2R,3S,4R,5R)-5-(6-amino-9H-purin-9-yl)-4-hydroxy-2-({[(sulfonatooxy)phosphinato]oxy}methyl)oxolan-3-yl phosphate => H+ + keratan sulfate I biosynthesis, precursor 14 + adenosine 3',5'-bismonophosphate(4-)  (Golgi apparatus)
   Genes: (100767419) or (100759418) or (100770004) or (100770004)

37. beta-N-acetylglucosaminylglycopeptide beta-1,4-galactosyltransferase, Golgi (G14T10g), EC 2.4.1.38
   UDP-D-galactose(2-) + keratan sulfate I biosynthesis, precursor 14 => H+ + UDP + keratan sulfate I biosynthesis, precursor 15  (Golgi apparatus)
   Genes: (100689347) or (100689430) or (100689346) or (100689434)

38. N-acetyllactosaminide beta-1,3-N-acetylglucosaminyltransferase, Golgi apparatus (AG13T9g), EC 2.4.1.149
   UDP-N-acetyl-alpha-D-glucosamine(2-) + keratan sulfate I biosynthesis, precursor 15 => H+ + UDP + keratan sulfate I biosynthesis, precursor 16  (Golgi apparatus)
   Genes: (100766691) or (100769077) or (100762253) or (100760456) or (100751193) or (100773213) or (103161689) or (103160327) or (103159649)

39. galactose/N-acetylglucosamine 6-O-sulfotransferase, Golgi apparatus (S6T8g), EC 2.8.2.-
   keratan sulfate I biosynthesis, precursor 16 + 3'-Phosphoadenosine 5'-phosphosulfate; (2R,3S,4R,5R)-5-(6-amino-9H-purin-9-yl)-4-hydroxy-2-({[(sulfonatooxy)phosphinato]oxy}methyl)oxolan-3-yl phosphate => H+ + keratan sulfate I biosynthesis, precursor 17 + adenosine 3',5'-bismonophosphate(4-)  (Golgi apparatus)
   Genes: (100767419) or (100759418) or (100770004) or (100770004)

40. beta-N-acetylglucosaminylglycopeptide beta-1,4-galactosyltransferase, Golgi (G14T11g), EC 2.4.1.38
   UDP-D-galactose(2-) + keratan sulfate I biosynthesis, precursor 17 => H+ + UDP + keratan sulfate I biosynthesis, precursor 18  (Golgi apparatus)
   Genes: (100689347) or (100689430) or (100689346) or (100689434)

41. N-acetyllactosaminide beta-1,3-N-acetylglucosaminyltransferase, Golgi apparatus (AG13T10g), EC 2.4.1.149
   UDP-N-acetyl-alpha-D-glucosamine(2-) + keratan sulfate I biosynthesis, precursor 18 => H+ + UDP + keratan sulfate I biosynthesis, precursor 19  (Golgi apparatus)
   Genes: (100766691) or (100769077) or (100762253) or (100760456) or (100751193) or (100773213) or (103161689) or (103160327) or (103159649)

42. galactose/N-acetylglucosamine 6-O-sulfotransferase, Golgi apparatus (S6T9g), EC 2.8.2.-
   keratan sulfate I biosynthesis, precursor 19 + 3'-Phosphoadenosine 5'-phosphosulfate; (2R,3S,4R,5R)-5-(6-amino-9H-purin-9-yl)-4-hydroxy-2-({[(sulfonatooxy)phosphinato]oxy}methyl)oxolan-3-yl phosphate => H+ + keratan sulfate I biosynthesis, precursor 20 + adenosine 3',5'-bismonophosphate(4-)  (Golgi apparatus)
   Genes: (100767419) or (100759418) or (100770004) or (100770004)

43. beta-N-acetylglucosaminylglycopeptide beta-1,4-galactosyltransferase, Golgi (G14T12g), EC 2.4.1.38
   UDP-D-galactose(2-) + keratan sulfate I biosynthesis, precursor 20 => H+ + UDP + keratan sulfate I biosynthesis, precursor 21  (Golgi apparatus)
   Genes: (100689347) or (100689430) or (100689346) or (100689434)

44. N-acetyllactosaminide beta-1,3-N-acetylglucosaminyltransferase, Golgi apparatus (AG13T11g), EC 2.4.1.149
   UDP-N-acetyl-alpha-D-glucosamine(2-) + keratan sulfate I biosynthesis, precursor 21 => H+ + UDP + keratan sulfate I biosynthesis, precursor 22  (Golgi apparatus)
   Genes: (100766691) or (100769077) or (100762253) or (100760456) or (100751193) or (100773213) or (103161689) or (103160327) or (103159649)

45. galactose/N-acetylglucosamine 6-O-sulfotransferase, Golgi apparatus (S6T10g), EC 2.8.2.-
   keratan sulfate I biosynthesis, precursor 22 + 3'-Phosphoadenosine 5'-phosphosulfate; (2R,3S,4R,5R)-5-(6-amino-9H-purin-9-yl)-4-hydroxy-2-({[(sulfonatooxy)phosphinato]oxy}methyl)oxolan-3-yl phosphate => H+ + keratan sulfate I biosynthesis, precursor 23 + adenosine 3',5'-bismonophosphate(4-)  (Golgi apparatus)
   Genes: (100767419) or (100759418) or (100770004) or (100770004)

46. beta-N-acetylglucosaminylglycopeptide beta-1,4-galactosyltransferase, Golgi (G14T13g), EC 2.4.1.38
   UDP-D-galactose(2-) + keratan sulfate I biosynthesis, precursor 23 => H+ + UDP + keratan sulfate I biosynthesis, precursor 24  (Golgi apparatus)
   Genes: (100689347) or (100689430) or (100689346) or (100689434)

47. N-acetyllactosaminide beta-1,3-N-acetylglucosaminyltransferase, Golgi apparatus (AG13T12g), EC 2.4.1.149
   UDP-N-acetyl-alpha-D-glucosamine(2-) + keratan sulfate I biosynthesis, precursor 24 => H+ + UDP + keratan sulfate I biosynthesis, precursor 25  (Golgi apparatus)
   Genes: (100766691) or (100769077) or (100762253) or (100760456) or (100751193) or (100773213) or (103161689) or (103160327) or (103159649)

48. galactose/N-acetylglucosamine 6-O-sulfotransferase, Golgi apparatus (S6T11g), EC 2.8.2.-
   keratan sulfate I biosynthesis, precursor 25 + 3'-Phosphoadenosine 5'-phosphosulfate; (2R,3S,4R,5R)-5-(6-amino-9H-purin-9-yl)-4-hydroxy-2-({[(sulfonatooxy)phosphinato]oxy}methyl)oxolan-3-yl phosphate => H+ + keratan sulfate I biosynthesis, precursor 26 + adenosine 3',5'-bismonophosphate(4-)  (Golgi apparatus)
   Genes: (100767419) or (100759418) or (100770004) or (100770004)

49. beta-N-acetylglucosaminylglycopeptide beta-1,4-galactosyltransferase, Golgi (G14T14g), EC 2.4.1.38
   UDP-D-galactose(2-) + keratan sulfate I biosynthesis, precursor 26 => H+ + UDP + keratan sulfate I biosynthesis, precursor 27  (Golgi apparatus)
   Genes: (100689347) or (100689430) or (100689346) or (100689434)

50. N-acetyllactosaminide beta-1,3-N-acetylglucosaminyltransferase, Golgi apparatus (AG13T13g), EC 2.4.1.149
   UDP-N-acetyl-alpha-D-glucosamine(2-) + keratan sulfate I biosynthesis, precursor 27 => H+ + UDP + keratan sulfate I biosynthesis, precursor 28  (Golgi apparatus)
   Genes: (100766691) or (100769077) or (100762253) or (100760456) or (100751193) or (100773213) or (103161689) or (103160327) or (103159649)

51. galactose/N-acetylglucosamine 6-O-sulfotransferase, Golgi apparatus (S6T12g), EC 2.8.2.-
   keratan sulfate I biosynthesis, precursor 28 + 3'-Phosphoadenosine 5'-phosphosulfate; (2R,3S,4R,5R)-5-(6-amino-9H-purin-9-yl)-4-hydroxy-2-({[(sulfonatooxy)phosphinato]oxy}methyl)oxolan-3-yl phosphate => H+ + keratan sulfate I biosynthesis, precursor 29 + adenosine 3',5'-bismonophosphate(4-)  (Golgi apparatus)
   Genes: (100767419) or (100759418) or (100770004) or (100770004)

52. beta-N-acetylglucosaminylglycopeptide beta-1,4-galactosyltransferase, Golgi (G14T15g), EC 2.4.1.38
   UDP-D-galactose(2-) + keratan sulfate I biosynthesis, precursor 29 => H+ + UDP + keratan sulfate I biosynthesis, precursor 30  (Golgi apparatus)
   Genes: (100689347) or (100689430) or (100689346) or (100689434)

53. N-acetyllactosaminide beta-1,3-N-acetylglucosaminyltransferase, Golgi apparatus (AG13T14g), EC 2.4.1.149
   UDP-N-acetyl-alpha-D-glucosamine(2-) + keratan sulfate I biosynthesis, precursor 30 => H+ + UDP + keratan sulfate I biosynthesis, precursor 31  (Golgi apparatus)
   Genes: (100766691) or (100769077) or (100762253) or (100760456) or (100751193) or (100773213) or (103161689) or (103160327) or (103159649)

54. galactose/N-acetylglucosamine 6-O-sulfotransferase, Golgi apparatus (S6T13g), EC 2.8.2.-
   keratan sulfate I biosynthesis, precursor 31 + 3'-Phosphoadenosine 5'-phosphosulfate; (2R,3S,4R,5R)-5-(6-amino-9H-purin-9-yl)-4-hydroxy-2-({[(sulfonatooxy)phosphinato]oxy}methyl)oxolan-3-yl phosphate => H+ + keratan sulfate I biosynthesis, precursor 32 + adenosine 3',5'-bismonophosphate(4-)  (Golgi apparatus)
   Genes: (100767419) or (100759418) or (100770004) or (100770004)

55. beta-N-acetylglucosaminylglycopeptide beta-1,4-galactosyltransferase, Golgi (G14T16g), EC 2.4.1.38
   UDP-D-galactose(2-) + keratan sulfate I biosynthesis, precursor 32 => H+ + UDP + keratan sulfate I biosynthesis, precursor 33  (Golgi apparatus)
   Genes: (100689347) or (100689430) or (100689346) or (100689434)

56. N-acetyllactosaminide beta-1,3-N-acetylglucosaminyltransferase, Golgi apparatus (AG13T15g), EC 2.4.1.149
   UDP-N-acetyl-alpha-D-glucosamine(2-) + keratan sulfate I biosynthesis, precursor 33 => H+ + UDP + keratan sulfate I biosynthesis, precursor 34  (Golgi apparatus)
   Genes: (100766691) or (100769077) or (100762253) or (100760456) or (100751193) or (100773213) or (103161689) or (103160327) or (103159649)

57. galactose/N-acetylglucosamine 6-O-sulfotransferase, Golgi apparatus (S6T14g), EC 2.8.2.-
   keratan sulfate I biosynthesis, precursor 34 + 3'-Phosphoadenosine 5'-phosphosulfate; (2R,3S,4R,5R)-5-(6-amino-9H-purin-9-yl)-4-hydroxy-2-({[(sulfonatooxy)phosphinato]oxy}methyl)oxolan-3-yl phosphate => H+ + keratan sulfate I biosynthesis, precursor 35 + adenosine 3',5'-bismonophosphate(4-)  (Golgi apparatus)
   Genes: (100767419) or (100759418) or (100770004) or (100770004)

58. beta-N-acetylglucosaminylglycopeptide beta-1,4-galactosyltransferase, Golgi (G14T17g), EC 2.4.1.38
   UDP-D-galactose(2-) + keratan sulfate I biosynthesis, precursor 35 => H+ + UDP + keratan sulfate I biosynthesis, precursor 36  (Golgi apparatus)
   Genes: (100689347) or (100689430) or (100689346) or (100689434)

59. galactose/N-acetylglucosamine 6-O-sulfotransferase, Golgi apparatus (S6T15g), EC 2.8.2.-
   keratan sulfate I biosynthesis, precursor 36 + 3'-Phosphoadenosine 5'-phosphosulfate; (2R,3S,4R,5R)-5-(6-amino-9H-purin-9-yl)-4-hydroxy-2-({[(sulfonatooxy)phosphinato]oxy}methyl)oxolan-3-yl phosphate => H+ + adenosine 3',5'-bismonophosphate(4-) + keratan sulfate I  (Golgi apparatus)
   Genes: (100774066) or (100758880)

60. Beta-1,4-N-Acetyl-Galactosaminyltransferase (BGT4g), EC 2.4.1.244
   2 UDP-N-acetyl-D-galactosamine(2-) + n2m4masn => H+ + UDP + acgal2n2masn2  (Golgi apparatus)
   Genes: (100756528) or (100758404)

Genes: 100766691, 100769077, 100762253, 100760456, 100751193, 100773213, 103161689, 103160327, 103159649, 100689347, 100689430, 100689346, 100689434, 100689440, 100754088, 100767717, 100689187, 100767419, 100759418, 100770004, 100774066, 100758880, 100756528, 100758404